Pathway: Biosynthesis of secondary metabolites - Burkholderia humptydooensis FDAARGOS_899 (part 3 of 3)
KEGG pathway bhg01110
Organism: Burkholderia humptydooensis FDAARGOS_899 (Prokaryotes > Bacteria > Betaproteobacteria > Burkholderia)
Projected from a reference pathway through KEGG orthologs, so not all of it need apply to this organism.

## Further reactions
  Phosphatidyl-N-dimethylethanolamine <=> Phosphatidylcholine. S-Adenosyl-L-methionine + Phosphatidyl-N-dimethylethanolamine <=> S-Adenosyl-L-homocysteine + Phosphatidylcholine (R01320, EC 2.1.1.71). Catalysed by phosphatidylethanolamine/phosphatidyl-N-methylethanolamine N-methyltransferase: I6G56_15245.
  ADP <=> ATP. ATP + NDP <=> ADP + Nucleoside triphosphate (R00331, EC 2.7.4.6). Catalysed by nucleoside-diphosphate kinase: ndk (I6G56_11975).
  L-Glutamate 5-semialdehyde <=> L-Glutamyl 5-phosphate. L-Glutamate 5-semialdehyde + Orthophosphate + NADP+ <=> L-Glutamyl 5-phosphate + NADPH + H+ (R03313, EC 1.2.1.41). Catalysed by glutamate-5-semialdehyde dehydrogenase: I6G56_17340.
  N-Acetyl-L-glutamate 5-semialdehyde <=> N-Acetyl-L-glutamate 5-phosphate. N-Acetyl-L-glutamate 5-semialdehyde + Orthophosphate + NADP+ <=> N-Acetyl-L-glutamate 5-phosphate + NADPH + H+ (R03443, EC 1.2.1.38). Catalysed by N-acetyl-gamma-glutamyl-phosphate reductase: argC (I6G56_19250), argC (I6G56_28755).
  S-Adenosylmethioninamine + Putrescine <=> Spermidine. S-Adenosylmethioninamine + Putrescine <=> 5'-Methylthioadenosine + Spermidine (R01920, EC 2.5.1.16). Catalysed by spermidine synthase: speE (I6G56_17435), I6G56_22170.
  sn-Glycerol 3-phosphate <=> Glycerone phosphate. sn-Glycerol 3-phosphate + NAD+ <=> Glycerone phosphate + NADH + H+ (R00842, EC 1.1.1.94). Catalysed by glycerol-3-phosphate dehydrogenase (NAD(P)+): I6G56_03680.
  sn-Glycerol 3-phosphate <=> Glycerone phosphate. sn-Glycerol 3-phosphate + NADP+ <=> Glycerone phosphate + NADPH + H+ (R00844, EC 1.1.1.94). Catalysed by glycerol-3-phosphate dehydrogenase (NAD(P)+): I6G56_03680.
  sn-Glycerol 3-phosphate <=> Glycerone phosphate. sn-Glycerol 3-phosphate + FAD <=> Glycerone phosphate + FADH2 (R00848, EC 1.1.5.3). Catalysed by glycerol-3-phosphate dehydrogenase: I6G56_00350, I6G56_00475, glpD (I6G56_04640).
  sn-Glycerol 3-phosphate <=> 1-Acyl-sn-glycerol 3-phosphate. Acyl phosphate + sn-Glycerol 3-phosphate <=> 1-Acyl-sn-glycerol 3-phosphate + Orthophosphate (R12241, EC 2.3.1.275). Catalysed by acyl phosphate:glycerol-3-phosphate acyltransferase: plsY (I6G56_05400).
  D-Ribulose 5-phosphate <=> D-Xylulose 5-phosphate (R01529, EC 5.1.3.1). Catalysed by ribulose-phosphate 3-epimerase: rpe (I6G56_18080).
  2-Polyprenyl-6-methoxyphenol <=> 2-Polyprenyl-6-methoxy-1,4-benzoquinone. 2-Polyprenyl-6-methoxyphenol + Oxygen <=> 2-Polyprenyl-6-methoxy-1,4-benzoquinone + H2O (R08773, EC 1.14.13.-). Catalysed by 2-octaprenyl-6-methoxyphenol hydroxylase: I6G56_17140.
  2-Polyprenyl-6-methoxy-1,4-benzoquinone <=> 2-Polyprenyl-3-methyl-6-methoxy-1,4-benzoquinone. 2-Polyprenyl-6-methoxy-1,4-benzoquinone + S-Adenosyl-L-methionine <=> 2-Polyprenyl-3-methyl-6-methoxy-1,4-benzoquinone + S-Adenosyl-L-homocysteine (R08774). Catalysed by demethylmenaquinone methyltransferase / 2-methoxy-6-polyprenyl-1,4-benzoquinol methylase: ubiE.
  2-Polyprenyl-3-methyl-6-methoxy-1,4-benzoquinone <=> 2-Polyprenyl-3-methyl-5-hydroxy-6-methoxy-1,4-benzoquinone. 2-Polyprenyl-3-methyl-6-methoxy-1,4-benzoquinone + Reduced acceptor + Oxygen <=> 2-Polyprenyl-3-methyl-5-hydroxy-6-methoxy-1,4-benzoquinone + Acceptor + H2O (R08775, EC 1.14.13.-). Catalysed by 3-demethoxyubiquinol 3-hydroxylase: coq7.
  D-Fructose 6-phosphate <=> D-Fructose 1,6-bisphosphate. ATP + D-Fructose 6-phosphate <=> ADP + D-Fructose 1,6-bisphosphate (R00756, EC 2.7.1.11). Catalysed by 6-phosphofructokinase 2: I6G56_27785.
  D-Fructose 1,6-bisphosphate <=> Glycerone phosphate + D-Glyceraldehyde 3-phosphate (R01068, EC 4.1.2.13). Catalysed by fructose-bisphosphate aldolase, class II: I6G56_00410, I6G56_05055.
  D-Glyceraldehyde 3-phosphate <=> Glycerone phosphate (R01015, EC 5.3.1.1). Catalysed by triosephosphate isomerase (TIM): I6G56_07105.
  D-Glyceraldehyde 3-phosphate <=> 3-Phospho-D-glyceroyl phosphate. D-Glyceraldehyde 3-phosphate + Orthophosphate + NAD+ <=> 3-Phospho-D-glyceroyl phosphate + NADH + H+ (R01061, EC 1.2.1.12). Catalysed by glyceraldehyde 3-phosphate dehydrogenase (phosphorylating): gap (I6G56_17425).
  D-Glyceraldehyde 3-phosphate + D-Fructose 6-phosphate <=> D-Erythrose 4-phosphate + D-Xylulose 5-phosphate. D-Fructose 6-phosphate + D-Glyceraldehyde 3-phosphate <=> D-Erythrose 4-phosphate + D-Xylulose 5-phosphate (R01067, EC 2.2.1.1). Catalysed by transketolase: tkt (I6G56_00415), tkt (I6G56_17430).
  D-Glyceraldehyde 3-phosphate + Sedoheptulose 7-phosphate <=> D-Xylulose 5-phosphate + D-Ribose 5-phosphate. Sedoheptulose 7-phosphate + D-Glyceraldehyde 3-phosphate <=> D-Ribose 5-phosphate + D-Xylulose 5-phosphate (R01641, EC 2.2.1.1). Catalysed by transketolase: tkt.
  D-Ribose 5-phosphate <=> 5-Phospho-alpha-D-ribose 1-diphosphate. ATP + D-Ribose 5-phosphate <=> AMP + 5-Phospho-alpha-D-ribose 1-diphosphate (R01049, EC 2.7.6.1). Catalysed by ribose-phosphate pyrophosphokinase: I6G56_03990, I6G56_29660.
  D-Ribose 5-phosphate <=> D-Ribulose 5-phosphate (R01056, EC 5.3.1.6). Catalysed by ribose 5-phosphate isomerase A: rpiA (I6G56_09890); ribose 5-phosphate isomerase B: rpiB (I6G56_00435), rpiB (I6G56_30750).
  D-Glyceraldehyde 3-phosphate + Sedoheptulose 7-phosphate <=> D-Erythrose 4-phosphate + D-Fructose 6-phosphate. Sedoheptulose 7-phosphate + D-Glyceraldehyde 3-phosphate <=> D-Erythrose 4-phosphate + D-Fructose 6-phosphate (R08575, EC 2.2.1.2). Catalysed by transaldolase: tal (I6G56_06595).
  D-Fructose 6-phosphate <=> D-Fructose 1,6-bisphosphate. D-Fructose 1,6-bisphosphate + H2O <=> D-Fructose 6-phosphate + Orthophosphate (R00762, EC 3.1.3.11). Catalysed by fructose-1,6-bisphosphatase I: I6G56_15355.
  L-2-Aminoadipate <=> 2-Oxoadipate. L-2-Aminoadipate + 2-Oxoglutarate <=> 2-Oxoadipate + L-Glutamate (R01939, EC 2.6.1.39). Catalysed by 2-aminoadipate transaminase: I6G56_06530, I6G56_20680.
  2-Oxoadipate <=> Glutaryl-CoA. 2-Oxoadipate + CoA + NAD+ <=> Glutaryl-CoA + CO2 + NADH + H+ (R01933, EC 1.2.1.-). Catalysed by dihydrolipoyl dehydrogenase: lpdA; 2-oxoglutarate dehydrogenase E2 component (dihydrolipoamide succinyltransferase): odhB.
  Glutaryl-CoA <=> Crotonoyl-CoA. Glutaryl-CoA + Electron-transferring flavoprotein <=> Crotonoyl-CoA + Reduced electron-transferring flavoprotein + CO2 (R02488, EC 1.3.8.6). Catalysed by glutaryl-CoA dehydrogenase: I6G56_16390.
  Indole <=> L-Tryptophan. L-Serine + Indole <=> L-Tryptophan + H2O (R00674, EC 4.2.1.20). Catalysed by tryptophan synthase alpha chain: I6G56_32005; tryptophan synthase beta chain: trpB.
  L-Arginine <=> L-Citrulline. L-Arginine + H2O <=> L-Citrulline + Ammonia (R00552, EC 3.5.3.6). Catalysed by arginine deiminase: arcA (I6G56_10600).
  L-Arginine <=> Agmatine. L-Arginine <=> Agmatine + CO2 (R00566, EC 4.1.1.19). Catalysed by arginine decarboxylase: I6G56_06090.
  Agmatine <=> Putrescine. Agmatine + H2O <=> Putrescine + Urea (R01157, EC 3.5.3.11). Catalysed by agmatinase: speB (I6G56_31485).
  Isocitrate <=> Oxalosuccinate. Isocitrate + NADP+ <=> Oxalosuccinate + NADPH + H+ (R01899, EC 1.1.1.42). Catalysed by isocitrate dehydrogenase: icd (I6G56_05575).
  Oxalosuccinate <=> 2-Oxoglutarate. Oxalosuccinate <=> 2-Oxoglutarate + CO2 (R00268, EC 1.1.1.42). Catalysed by isocitrate dehydrogenase: icd.
  (S)-Malate <=> Fumarate. (S)-Malate <=> Fumarate + H2O (R01082, EC 4.2.1.2). Catalysed by fumarate hydratase, class I: I6G56_31310; fumarate hydratase, class II: fumC (I6G56_14600).
  D-Glucose 1-phosphate <=> alpha-D-Glucose 6-phosphate (R00959, EC 5.4.2.2). Catalysed by phosphomannomutase / phosphoglucomutase: I6G56_15990.
  alpha-D-Glucose 6-phosphate <=> beta-D-Glucose 6-phosphate (R02739, EC 5.3.1.9). Catalysed by glucose-6-phosphate isomerase: pgi (I6G56_12510).
  beta-D-Glucose 6-phosphate <=> D-Glucono-1,5-lactone 6-phosphate. beta-D-Glucose 6-phosphate + NADP+ <=> D-Glucono-1,5-lactone 6-phosphate + NADPH + H+ (R02736, EC 1.1.1.363, 1.1.1.49). Catalysed by glucose-6-phosphate 1-dehydrogenase: zwf (I6G56_00405), zwf (I6G56_15615).
  D-Glucono-1,5-lactone 6-phosphate <=> 6-Phospho-D-gluconate. D-Glucono-1,5-lactone 6-phosphate + H2O <=> 6-Phospho-D-gluconate (R02035, EC 3.1.1.31). Catalysed by 6-phosphogluconolactonase: pgl (I6G56_15620); 6-phosphogluconolactonase: I6G56_06660, I6G56_07640.
  6-Phospho-D-gluconate <=> D-Ribulose 5-phosphate. 6-Phospho-D-gluconate + NADP+ <=> D-Ribulose 5-phosphate + CO2 + NADPH + H+ (R01528, EC 1.1.1.44). Catalysed by 6-phosphogluconate dehydrogenase: gndA (I6G56_31760).
  6-Phospho-D-gluconate <=> D-Ribulose 5-phosphate. 6-Phospho-D-gluconate + NAD+ <=> D-Ribulose 5-phosphate + CO2 + NADH + H+ (R10221, EC 1.1.1.343). Catalysed by 6-phosphogluconate dehydrogenase: gndA.
  beta-D-Glucose 6-phosphate <=> D-Glucono-1,5-lactone 6-phosphate. beta-D-Glucose 6-phosphate + NAD+ <=> D-Glucono-1,5-lactone 6-phosphate + NADH + H+ (R10907, EC 1.1.1.363). Catalysed by glucose-6-phosphate 1-dehydrogenase: zwf.
  alpha-D-Glucose 6-phosphate <=> beta-D-Fructose 6-phosphate (R02740, EC 5.3.1.9). Catalysed by glucose-6-phosphate isomerase: pgi.
  alpha-D-Glucose 6-phosphate <=> D-Fructose 6-phosphate (R13199, EC 5.3.1.9). Catalysed by glucose-6-phosphate isomerase: pgi.
  D-Glucose 1-phosphate <=> D-Glucose 6-phosphate (R08639, EC 5.4.2.2). Catalysed by phosphomannomutase / phosphoglucomutase: I6G56_15990.
  D-Glucose 6-phosphate <=> D-Glucose. ATP + D-Glucose <=> ADP + D-Glucose 6-phosphate (R00299, EC 2.7.1.2). Catalysed by glucokinase: I6G56_15625.
  D-Glucose <=> D-Glucono-1,5-lactone. D-Glucose + Quinone <=> D-Glucono-1,5-lactone + Hydroquinone (R00305, EC 1.1.5.9). Catalysed by glucose dehydrogenase: I6G56_23080.
  D-Glucono-1,5-lactone <=> D-Gluconic acid. D-Glucono-1,5-lactone + H2O <=> D-Gluconic acid (R01519, EC 3.1.1.17). Catalysed by gluconolactonase: I6G56_29445.
  D-Gluconic acid <=> 6-Phospho-D-gluconate. ATP + D-Gluconic acid <=> ADP + 6-Phospho-D-gluconate (R01737, EC 2.7.1.12). Catalysed by gluconokinase: I6G56_17305.
  D-Glucose 6-phosphate <=> D-Fructose 6-phosphate (R00771, EC 5.3.1.9). Catalysed by glucose-6-phosphate isomerase: pgi.
  D-Glucose 6-phosphate <=> 1D-myo-Inositol 3-phosphate (R07324, EC 5.5.1.4). Catalysed by myo-inositol-1-phosphate synthase: I6G56_28355.
  1D-myo-Inositol 3-phosphate <=> myo-Inositol. 1D-myo-Inositol 3-phosphate + H2O <=> myo-Inositol + Orthophosphate (R01187, EC 3.1.3.25). Catalysed by myo-inositol-1(or 4)-monophosphatase: I6G56_13430.
  myo-Inositol <=> 2,4,6/3,5-Pentahydroxycyclohexanone. myo-Inositol + NAD+ <=> 2,4,6/3,5-Pentahydroxycyclohexanone + NADH + H+ (R01183, EC 1.1.1.18). Catalysed by myo-inositol 2-dehydrogenase / D-chiro-inositol 1-dehydrogenase: iolG (I6G56_09225), I6G56_09230.
  alpha,alpha-Trehalose <=> D-Glucose. alpha,alpha-Trehalose + H2O <=> 2 D-Glucose (R00010, EC 3.2.1.28). Catalysed by alpha,alpha-trehalase: treA (I6G56_24730).
  L-Homoserine <=> O-Succinyl-L-homoserine. Succinyl-CoA + L-Homoserine <=> CoA + O-Succinyl-L-homoserine (R01777, EC 2.3.1.46). Catalysed by homoserine O-acetyltransferase/O-succinyltransferase: I6G56_02280.
  Succinate <=> Succinyl-CoA. ATP + Succinate + CoA <=> ADP + Orthophosphate + Succinyl-CoA (R00405, EC 6.2.1.5). Catalysed by succinyl-CoA synthetase alpha subunit: sucD (I6G56_04965); succinyl-CoA synthetase beta subunit: sucC (I6G56_04960).
  Succinate <=> Fumarate. Quinone + Succinate <=> Hydroquinone + Fumarate (R02164, EC 1.3.5.1). Catalysed by succinate dehydrogenase flavoprotein subunit: I6G56_31905; succinate dehydrogenase iron-sulfur subunit: I6G56_31910; succinate dehydrogenase cytochrome b subunit: sdhC (I6G56_31895); succinate dehydrogenase membrane anchor subunit: sdhD (I6G56_31900).
  Succinate <=> Succinyl-CoA. Succinyl-CoA + Acetate <=> Acetyl-CoA + Succinate (R10343, EC 2.8.3.18). Catalysed by succinyl-CoA:acetate CoA-transferase: I6G56_25470.
  L-Threonine <=> Glycine. L-Threonine <=> Glycine + Acetaldehyde (R00751, EC 4.1.2.48). Catalysed by threonine aldolase: ltaE (I6G56_30660).
  L-Threonine <=> 2-Oxobutanoate. L-Threonine <=> 2-Oxobutanoate + Ammonia (R00996, EC 4.3.1.19). Catalysed by threonine dehydratase: ilvA, I6G56_12705.
  beta-Citronellol <=> (R)-(+)-Citronellal. beta-Citronellol + NAD+ <=> (R)-(+)-Citronellal + NADH + H+ (R10125, EC 1.1.1.-). Catalysed by citronellol/citronellal dehydrogenase: I6G56_28255.
  Penicillin <=> 6-Aminopenicillanate. Penicillin + H2O <=> Carboxylate + 6-Aminopenicillanate (R02170, EC 3.5.1.11). Catalysed by penicillin G amidase: I6G56_04800.
  Penicillin <=> Penicilloic acid. Penicillin + H2O <=> Penicilloic acid (R06363, EC 3.5.2.6). Catalysed by beta-lactamase class A: I6G56_23260.
  Fe-coproporphyrin III <=> Coproporphyrin III. Fe-coproporphyrin III + 2 H+ <=> Coproporphyrin III + Fe2+ (R11329, EC 4.99.1.9). Catalysed by protoporphyrin/coproporphyrin ferrochelatase: I6G56_16815.
  Aminofructose 6-phosphate <=> Iminoerythrose 4-phosphate. Aminofructose 6-phosphate + D-Ribose 5-phosphate <=> Iminoerythrose 4-phosphate + Sedoheptulose 7-phosphate (R06590, EC 2.2.1.1). Catalysed by transketolase: tkt.
  AMP <=> ADP. ATP + AMP <=> 2 ADP (R00127, EC 2.7.4.3). Catalysed by adenylate kinase: adk (I6G56_05445).
  IMP <=> 1-(5'-Phosphoribosyl)-5-formamido-4-imidazolecarboxamide. IMP + H2O <=> 1-(5'-Phosphoribosyl)-5-formamido-4-imidazolecarboxamide (R01127, EC 3.5.4.10). Catalysed by phosphoribosylaminoimidazolecarboxamide formyltransferase / IMP cyclohydrolase: purH (I6G56_17155).
  IMP <=> Xanthosine 5'-phosphate. IMP + NAD+ + H2O <=> Xanthosine 5'-phosphate + NADH + H+ (R01130, EC 1.1.1.205). Catalysed by IMP dehydrogenase: guaB (I6G56_12900).
  Xanthosine 5'-phosphate <=> Xanthine. Xanthosine 5'-phosphate + Diphosphate <=> Xanthine + 5-Phospho-alpha-D-ribose 1-diphosphate (R02142, EC 2.4.2.8). Catalysed by hypoxanthine phosphoribosyltransferase: I6G56_17655.
  Xanthosine 5'-phosphate <=> Xanthosine. Xanthosine 5'-phosphate + H2O <=> Xanthosine + Orthophosphate (R02719, EC 3.1.3.5). Catalysed by 5'/3'-nucleotidase: surE (I6G56_12015).
  L-Asparagine <=> L-Aspartate. L-Asparagine + H2O <=> L-Aspartate + Ammonia (R00485, EC 3.5.1.1). Catalysed by L-asparaginase: I6G56_12340; L-asparaginase / beta-aspartyl-peptidase: I6G56_21465.
  Sulfate <=> Adenylyl sulfate. ATP + Sulfate <=> Diphosphate + Adenylyl sulfate (R00529, EC 2.7.7.4). Catalysed by sulfate adenylyltransferase subunit 1: I6G56_05865; sulfate adenylyltransferase subunit 2: cysD (I6G56_05860).
  L-Asparagine <=> L-Aspartate. ATP + L-Aspartate + L-Glutamine + H2O <=> AMP + Diphosphate + L-Asparagine + L-Glutamate (R00578, EC 6.3.5.4). Catalysed by asparagine synthase (glutamine-hydrolysing): asnB (I6G56_04605), asnB (I6G56_11085), asnB (I6G56_24715), asnB (I6G56_25785).
  N-Acetylornithine <=> L-Ornithine. N-Acetylornithine + H2O <=> Acetate + L-Ornithine (R00669, EC 3.5.1.16). Catalysed by acetylornithine deacetylase: I6G56_07735, argE (I6G56_12700).
  Ethanol <=> Acetaldehyde. Ethanol + NADP+ <=> Acetaldehyde + NADPH + H+ (R00746, EC 1.1.1.2). Catalysed by alcohol dehydrogenase (NADP+): I6G56_02255.
  Ethanol <=> Acetaldehyde. Ethanol + NAD+ <=> Acetaldehyde + NADH + H+ (R00754, EC 1.1.1.1). Catalysed by S-(hydroxymethyl)glutathione dehydrogenase / alcohol dehydrogenase: I6G56_05165; alcohol dehydrogenase, propanol-preferring: I6G56_27605, adhP (I6G56_27720).
  5-Phosphoribosylamine <=> 5-Phospho-alpha-D-ribose 1-diphosphate. 5-Phosphoribosylamine + Diphosphate + L-Glutamate <=> L-Glutamine + 5-Phospho-alpha-D-ribose 1-diphosphate + H2O (R01072, EC 2.4.2.14). Catalysed by amidophosphoribosyltransferase: purF (I6G56_32030).
  L-Leucine <=> 4-Methyl-2-oxopentanoate. L-Leucine + H2O + NAD+ <=> 4-Methyl-2-oxopentanoate + Ammonia + NADH + H+ (R01088, EC 1.4.1.9). Catalysed by leucine dehydrogenase: I6G56_26295.
  L-Leucine <=> 4-Methyl-2-oxopentanoate. L-Leucine + 2-Oxoglutarate <=> 4-Methyl-2-oxopentanoate + L-Glutamate (R01090, EC 2.6.1.42). Catalysed by branched-chain amino acid aminotransferase: I6G56_05030, I6G56_27030.
  Butanoyl-CoA <=> Crotonoyl-CoA. Butanoyl-CoA + NAD+ <=> Crotonoyl-CoA + NADH + H+ (R01171, EC 1.3.1.44). Catalysed by enoyl-[acyl-carrier protein] reductase / trans-2-enoyl-CoA reductase (NAD+): I6G56_09070.
  Butanoyl-CoA <=> Crotonoyl-CoA. Butanoyl-CoA + FAD <=> FADH2 + Crotonoyl-CoA (R01175, EC 1.3.8.7). Catalysed by acyl-CoA dehydrogenase: I6G56_01260, I6G56_04255, I6G56_07230, I6G56_08980, I6G56_27270, I6G56_28175, I6G56_28250.
  alpha-D-Glucose <=> beta-D-Glucose (R01602, EC 5.1.3.3). Catalysed by aldose 1-epimerase: I6G56_11170, I6G56_17485.
  beta-D-Glucose <=> beta-D-Glucose 6-phosphate. ATP + beta-D-Glucose <=> ADP + beta-D-Glucose 6-phosphate (R01600, EC 2.7.1.2). Catalysed by glucokinase: I6G56_15625.
  Apo-[acyl-carrier protein] <=> Acyl-carrier protein. CoA + Apo-[acyl-carrier protein] <=> Adenosine 3',5'-bisphosphate + Acyl-carrier protein (R01625, EC 2.7.8.7). Catalysed by holo-[acyl-carrier protein] synthase: I6G56_14355.
  alpha-D-Glucose <=> alpha-D-Glucose 6-phosphate. ATP + alpha-D-Glucose <=> ADP + alpha-D-Glucose 6-phosphate (R01786, EC 2.7.1.2). Catalysed by glucokinase: I6G56_15625.
  (S)-3-Hydroxybutanoyl-CoA <=> Acetoacetyl-CoA. (S)-3-Hydroxybutanoyl-CoA + NAD+ <=> Acetoacetyl-CoA + NADH + H+ (R01975, EC 1.1.1.35). Catalysed by 3-hydroxyacyl-CoA dehydrogenase / enoyl-CoA hydratase / 3-hydroxybutyryl-CoA epimerase: I6G56_01810.
  N-Acetylornithine <=> N-Acetyl-L-glutamate 5-semialdehyde. N-Acetylornithine + 2-Oxoglutarate <=> N-Acetyl-L-glutamate 5-semialdehyde + L-Glutamate (R02283, EC 2.6.1.11). Catalysed by acetylornithine/N-succinyldiaminopimelate aminotransferase: I6G56_05735.
  Prunasin <=> Mandelonitrile. Prunasin + H2O <=> Mandelonitrile + D-Glucose (R02558, EC 3.2.1.21). Catalysed by beta-glucosidase: I6G56_06170, I6G56_32390.
  (R,R)-Butane-2,3-diol <=> (R)-Acetoin. (R,R)-Butane-2,3-diol + NAD+ <=> (R)-Acetoin + NADH + H+ (R02946, EC 1.1.1.4). Catalysed by meso-butanediol dehydrogenase / (S,S)-butanediol dehydrogenase / diacetyl reductase: I6G56_12100.
  Prunasin <=> Amygdalin. Prunasin + D-Glucose <=> Amygdalin + H2O (R02985, EC 3.2.1.21). Catalysed by beta-glucosidase: I6G56_06170, I6G56_32390.
  (S)-3-Hydroxybutanoyl-CoA <=> Crotonoyl-CoA. (S)-3-Hydroxybutanoyl-CoA <=> Crotonoyl-CoA + H2O (R03026, EC 4.2.1.17). Catalysed by enoyl-CoA hydratase: I6G56_18040; 3-hydroxyacyl-CoA dehydrogenase / enoyl-CoA hydratase / 3-hydroxybutyryl-CoA epimerase: I6G56_01810.
  (S)-2-Methylbutanoyl-CoA <=> 2-Methylbut-2-enoyl-CoA. (S)-2-Methylbutanoyl-CoA + Acceptor <=> 2-Methylbut-2-enoyl-CoA + Reduced acceptor (R03172, EC 1.3.8.7). Catalysed by acyl-CoA dehydrogenase: I6G56_01260, I6G56_04255, I6G56_07230, I6G56_08980, I6G56_27270, I6G56_28175, I6G56_28250.
  Links (S)-2-Methylbutanoyl-CoA and CoA. (S)-2-Methylbutanoyl-CoA + Enzyme N6-(dihydrolipoyl)lysine <=> CoA + [Dihydrolipoyllysine-residue (2-methylpropanoyl)transferase] S-(2-methylbutanoyl)dihydrolipoyllysine (R03174, EC 2.3.1.168). Catalysed by 2-oxoisovalerate dehydrogenase E2 component (dihydrolipoyl transacylase): I6G56_28825, I6G56_30020.
  (S,S)-Butane-2,3-diol <=> (S)-Acetoin. (S,S)-Butane-2,3-diol + NAD+ <=> (S)-Acetoin + NADH + H+ (R03707, EC 1.1.1.76). Catalysed by meso-butanediol dehydrogenase / (S,S)-butanediol dehydrogenase / diacetyl reductase: I6G56_12100.
  5-Phosphoribosylamine <=> 5'-Phosphoribosylglycinamide. ATP + 5-Phosphoribosylamine + Glycine <=> ADP + Orthophosphate + 5'-Phosphoribosylglycinamide (R04144, EC 6.3.4.13). Catalysed by phosphoribosylamine---glycine ligase: purD (I6G56_06880).
  5'-Phosphoribosylglycinamide <=> 5'-Phosphoribosyl-N-formylglycinamide. 10-Formyltetrahydrofolate + 5'-Phosphoribosylglycinamide <=> Tetrahydrofolate + 5'-Phosphoribosyl-N-formylglycinamide (R04325, EC 2.1.2.2). Catalysed by phosphoribosylglycinamide formyltransferase 1: I6G56_05640, purN (I6G56_11455).
  5'-Phosphoribosyl-N-formylglycinamide <=> 2-(Formamido)-N1-(5'-phosphoribosyl)acetamidine. ATP + 5'-Phosphoribosyl-N-formylglycinamide + L-Glutamine + H2O <=> ADP + Orthophosphate + 2-(Formamido)-N1-(5'-phosphoribosyl)acetamidine + L-Glutamate (R04463, EC 6.3.5.3). Catalysed by phosphoribosylformylglycinamidine synthase: purL (I6G56_12495).
  2-(Formamido)-N1-(5'-phosphoribosyl)acetamidine <=> Aminoimidazole ribotide. ATP + 2-(Formamido)-N1-(5'-phosphoribosyl)acetamidine <=> ADP + Orthophosphate + Aminoimidazole ribotide (R04208, EC 6.3.3.1). Catalysed by phosphoribosylformylglycinamidine cyclo-ligase: purM (I6G56_16745).
  Aminoimidazole ribotide <=> 5-Carboxyamino-1-(5-phospho-D-ribosyl)imidazole. ATP + Aminoimidazole ribotide + HCO3- <=> ADP + Orthophosphate + 5-Carboxyamino-1-(5-phospho-D-ribosyl)imidazole (R07404, EC 6.3.4.18). Catalysed by 5-(carboxyamino)imidazole ribonucleotide synthase: I6G56_05070.
  5-Carboxyamino-1-(5-phospho-D-ribosyl)imidazole <=> 1-(5-Phospho-D-ribosyl)-5-amino-4-imidazolecarboxylate (R07405, EC 5.4.99.18). Catalysed by 5-(carboxyamino)imidazole ribonucleotide mutase: purE (I6G56_05065).
  1-(5-Phospho-D-ribosyl)-5-amino-4-imidazolecarboxylate <=> 1-(5'-Phosphoribosyl)-5-amino-4-(N-succinocarboxamide)-imidazole. ATP + 1-(5-Phospho-D-ribosyl)-5-amino-4-imidazolecarboxylate + L-Aspartate <=> ADP + Orthophosphate + 1-(5'-Phosphoribosyl)-5-amino-4-(N-succinocarboxamide)-imidazole (R04591, EC 6.3.2.6). Catalysed by phosphoribosylaminoimidazole-succinocarboxamide synthase: I6G56_05060.
  1-(5'-Phosphoribosyl)-5-amino-4-(N-succinocarboxamide)-imidazole <=> 1-(5'-Phosphoribosyl)-5-amino-4-imidazolecarboxamide. 1-(5'-Phosphoribosyl)-5-amino-4-(N-succinocarboxamide)-imidazole <=> Fumarate + 1-(5'-Phosphoribosyl)-5-amino-4-imidazolecarboxamide (R04559, EC 4.3.2.2). Catalysed by adenylosuccinate lyase: purB (I6G56_17295).
  1-(5'-Phosphoribosyl)-5-amino-4-imidazolecarboxamide <=> 1-(5'-Phosphoribosyl)-5-formamido-4-imidazolecarboxamide. 10-Formyltetrahydrofolate + 1-(5'-Phosphoribosyl)-5-amino-4-imidazolecarboxamide <=> Tetrahydrofolate + 1-(5'-Phosphoribosyl)-5-formamido-4-imidazolecarboxamide (R04560, EC 2.1.2.3). Catalysed by phosphoribosylaminoimidazolecarboxamide formyltransferase / IMP cyclohydrolase: purH.
  5'-Phosphoribosylglycinamide <=> 5'-Phosphoribosyl-N-formylglycinamide. Formate + ATP + 5'-Phosphoribosylglycinamide <=> ADP + Orthophosphate + 5'-Phosphoribosyl-N-formylglycinamide (R06974, EC 6.3.1.21). Catalysed by phosphoribosylglycinamide formyltransferase 2: purT (I6G56_06690).
  (2S,3S)-3-Hydroxy-2-methylbutanoyl-CoA <=> 2-Methylacetoacetyl-CoA. (2S,3S)-3-Hydroxy-2-methylbutanoyl-CoA + NAD+ <=> 2-Methylacetoacetyl-CoA + NADH + H+ (R04203, EC 1.1.1.35). Catalysed by 3-hydroxyacyl-CoA dehydrogenase / enoyl-CoA hydratase / 3-hydroxybutyryl-CoA epimerase: I6G56_01810.
  (2S,3S)-3-Hydroxy-2-methylbutanoyl-CoA <=> 2-Methylbut-2-enoyl-CoA. (2S,3S)-3-Hydroxy-2-methylbutanoyl-CoA <=> 2-Methylbut-2-enoyl-CoA + H2O (R04204, EC 4.2.1.17). Catalysed by enoyl-CoA hydratase: I6G56_18040; 3-hydroxyacyl-CoA dehydrogenase / enoyl-CoA hydratase / 3-hydroxybutyryl-CoA epimerase: I6G56_01810.
  2-Octaprenyl-6-methoxy-1,4-benzoquinone <=> 2-Octaprenyl-3-methyl-6-methoxy-1,4-benzoquinone. 2-Octaprenyl-6-methoxy-1,4-benzoquinone + S-Adenosyl-L-methionine <=> 2-Octaprenyl-3-methyl-6-methoxy-1,4-benzoquinone + S-Adenosyl-L-homocysteine (R04990). Catalysed by demethylmenaquinone methyltransferase / 2-methoxy-6-polyprenyl-1,4-benzoquinol methylase: ubiE.
  2-Octaprenyl-3-methyl-5-hydroxy-6-methoxy-1,4-benzoquinone <=> Ubiquinone-8. 2-Octaprenyl-3-methyl-5-hydroxy-6-methoxy-1,4-benzoquinone + S-Adenosyl-L-methionine <=> Ubiquinone-8 + S-Adenosyl-L-homocysteine (R05614, EC 2.1.1.64). Catalysed by 2-polyprenyl-6-hydroxyphenyl methylase / 3-demethylubiquinone-9 3-methyltransferase: ubiG.
  Diplopterol <=> Squalene. Squalene + H2O <=> Diplopterol (R07323, EC 4.2.1.129). Catalysed by squalene-hopene/tetraprenyl-beta-curcumene cyclase: shc (I6G56_29175).
  meso-2,3-Butanediol <=> (R)-Acetoin. meso-2,3-Butanediol + NAD+ <=> (R)-Acetoin + NADH + H+ (R10505, EC 1.1.1.-). Catalysed by meso-butanediol dehydrogenase / (S,S)-butanediol dehydrogenase / diacetyl reductase: I6G56_12100.
  UDP-glucose <=> D-Glucose 1-phosphate. UTP + D-Glucose 1-phosphate <=> Diphosphate + UDP-glucose (R00289, EC 2.7.7.9). Catalysed by UTP--glucose-1-phosphate uridylyltransferase: galU (I6G56_09275), galU (I6G56_16510), galU (I6G56_21875), galU (I6G56_32090).
  D-Fructose <=> D-Fructose 6-phosphate. ATP + D-Fructose <=> ADP + D-Fructose 6-phosphate (R00760, EC 2.7.1.4). Catalysed by fructokinase: I6G56_03050, I6G56_05200.
  UDP-glucose <=> alpha,alpha'-Trehalose 6-phosphate. UDP-glucose + alpha-D-Glucose 6-phosphate <=> UDP + alpha,alpha'-Trehalose 6-phosphate (R02737, EC 2.4.1.15). Catalysed by trehalose 6-phosphate synthase: otsA (I6G56_06265), otsA (I6G56_14260).
  alpha,alpha'-Trehalose 6-phosphate <=> alpha,alpha-Trehalose. alpha,alpha'-Trehalose 6-phosphate + H2O <=> alpha,alpha-Trehalose + Orthophosphate (R02778, EC 3.1.3.12). Catalysed by trehalose 6-phosphate phosphatase: otsB (I6G56_14265).
  (S)-3-Methyl-2-oxopentanoic acid + Enzyme N6-(lipoyl)lysine <=> [Dihydrolipoyllysine-residue (2-methylpropanoyl)transferase] S-(2-methylbutanoyl)dihydrolipoyllysine + CO2 (R04225, EC 1.2.4.4). Catalysed by 2-oxoisovalerate dehydrogenase E1 component subunit alpha: I6G56_28835, pdhA (I6G56_30010); 2-oxoisovalerate dehydrogenase E1 component subunit beta: I6G56_28830, I6G56_30015.
  Prephytoene diphosphate <=> all-trans-Phytoene + Diphosphate (R07270, EC 2.5.1.32). Catalysed by 15-cis-phytoene synthase: hpnD.
  Enzyme N6-(dihydrolipoyl)lysine + NAD+ <=> Enzyme N6-(lipoyl)lysine + NADH + H+ (R07618, EC 1.8.1.4). Catalysed by dihydrolipoyl dehydrogenase: lpdA.

## Other genes on the map
  plsX (I6G56_14445): phosphate acyltransferase PlsX [K03621; EC 2.3.1.274]
  I6G56_05195: L-iditol 2-dehydrogenase [K08261; EC 1.1.99.21, 1.1.99.22]
  I6G56_10380: lysine N(6)-hydroxylase/L-ornithine N(5)-oxygenase family protein [K10531; EC 1.14.13.195, 1.14.13.196]
  aguB (I6G56_02030): N-carbamoylputrescine amidase [K12251; EC 3.5.1.53]
  I6G56_14005: SCP2 sterol-binding domain-containing protein [K24843]

## Modules complete in this genome
  Valine/isoleucine biosynthesis, pyruvate => valine / 2-oxobutanoate => isoleucine (M00019)
  Cysteine biosynthesis, serine => cysteine (M00021)
  Shikimate pathway, phosphoenolpyruvate + erythrose-4P => chorismate (M00022)
  Tryptophan biosynthesis, chorismate => tryptophan (M00023)
  Phenylalanine biosynthesis, chorismate => phenylpyruvate => phenylalanine (M00024)
  Histidine biosynthesis, PRPP => histidine (M00026)
  Glyoxylate cycle (M00012)
  Ubiquinone biosynthesis, prokaryotes, chorismate (+ polyprenyl-PP) => ubiquinol (M00117)
  Pantothenate biosynthesis, valine/L-aspartate => pantothenate (M00119)
  Threonine biosynthesis, aspartate => homoserine => threonine (M00018)
  Heme biosynthesis, plants and bacteria, glutamate => heme (M00121)
  Leucine biosynthesis, 2-oxoisovalerate => 2-oxoisocaproate (M00432)
  dTDP-L-Rha biosynthesis, Glc-1P => dTDP-L-Rha (M00793)
  Ubiquinone biosynthesis, O2-independent, prokaryotes, chorismate (+ polyprenyl-PP) => ubiquinol (M00989)

## Related pathways
  Glycolysis / Gluconeogenesis; Citrate cycle (TCA cycle); Pentose phosphate pathway; Ascorbate and aldarate metabolism; Steroid biosynthesis; Ubiquinone and other terpenoid-quinone biosynthesis; Arginine biosynthesis; Purine metabolism; Alanine, aspartate and glutamate metabolism; Glycine, serine and threonine metabolism; Monobactam biosynthesis; Cysteine and methionine metabolism; Valine, leucine and isoleucine degradation; Valine, leucine and isoleucine biosynthesis; Lysine biosynthesis; Penicillin and cephalosporin biosynthesis; Carbapenem biosynthesis; Histidine metabolism; Tryptophan metabolism; Phenylalanine, tyrosine and tryptophan biosynthesis; Novobiocin biosynthesis; Phenazine biosynthesis; Phosphonate and phosphinate metabolism; Cyanoamino acid metabolism; Starch and sucrose metabolism; Streptomycin biosynthesis; Polyketide sugar unit biosynthesis; Acarbose and validamycin biosynthesis; Glycerophospholipid metabolism; alpha-Linolenic acid metabolism; Glyoxylate and dicarboxylate metabolism; Butanoate metabolism; Riboflavin metabolism; Pantothenate and CoA biosynthesis; Porphyrin metabolism; Terpenoid backbone biosynthesis; Carotenoid biosynthesis; Sesquiterpenoid and triterpenoid biosynthesis; Biosynthesis of various alkaloids; Biosynthesis of various antibiotics; Biosynthesis of various plant secondary metabolites; Biosynthesis of siderophore group nonribosomal peptides
